Organism: Bos taurus
Category: Metabolite Pathway / Metabolic
Propagated by homology from SMP0021959

Description:
A triglyceride (TG, triacylglycerol, TAG, or triacylglyceride) is an ester derived from glycerol and three fatty acids. Triglycerides are the main constituents of body fat in humans and other animals, as well as vegetable fat. They are also present in the blood to enable the bidirectional transference of adipose fat and blood glucose from the liver, and are a major component of human skin oils. (Wikipedia) De novo biosynthesis of triglycerides is also known as the phosphatidic acid pathway, and it is mainly associated with the liver and adipose tissue. All membrane-localized enzymes are coloured dark green in the image. First, dihydroxyacetone phosphate (or glycerone phosphate) from glycolysis is used by the cytosolic enzyme glycerol-3-phosphate dehydrogenase [NAD(+)] to synthesize sn-glycerol 3-phosphate. Second, the mitochondrial outer membrane enzyme glycerol-3-phosphate acyltransferase esterifies an acyl-group to the sn-1 position of sn-glycerol 3-phosphate to form 1-acyl-sn-glycerol 3-phosphate (lysophosphatidic acid or LPA). The next three steps are localized to the endoplasmic reticulum membrane. The enzyme 1-acyl-sn-glycerol-3-phosphate acyltransferase converts LPA into phosphatidic acid (1,2-diacyl-sn-glycerol 3-phosphate) by esterifying an acyl-group to the sn-2 position of the glycerol backbone. Next, magnesium-dependent phosphatidate phosphatase catalyzes the conversion of phosphatidic acid into diacylglycerol. Last, the enzyme diacylglycerol O-acyltransferase synthesizes triacylglycerol from diacylglycerol and a fatty acyl-CoA.

Reactions among these elements:
1. Dihydroxyacetone phosphate + NADH => Glycerol 3-phosphate + NAD; enzyme: Glycerol-3-phosphate dehydrogenase [NAD(+)], cytoplasmic (GPD1)
2. cis-Vaccenoyl-CoA + Glycerol 3-phosphate => Coenzyme A + LysoPA(18:1(11Z)/0:0); enzyme: Glycerol-3-phosphate acyltransferase (GNPAT), glycerol-3-phosphate acyltransferase
3. LysoPA(18:1(11Z)/0:0) + Arachidonyl-CoA => Coenzyme A + PA(18:1(11Z)/20:4(5Z,8Z,11Z,14Z)); enzyme: 1-Acyl-sn-glycerol-3-phosphate acyltransferase (AGPAT1)
4. PA(18:1(11Z)/20:4(5Z,8Z,11Z,14Z)) + Water => DG(18:1(11Z)/20:4(5Z,8Z,11Z,14Z)/0:0) + Phosphate; enzyme: Phosphatidate phosphatase
5. DG(18:1(11Z)/20:4(5Z,8Z,11Z,14Z)/0:0) + Gondoyl-CoA => TG(18:1(11Z)/20:4(5Z,8Z,11Z,14Z)/20:1(11Z)) + Coenzyme A; enzyme: Diacylglycerol O-acyltransferase

Proteins:
Glycerol-3-phosphate dehydrogenase [NAD(+)], cytoplasmic (GPD1, Q5EA88)

Metabolites:
Arachidonyl-CoA; cis-Vaccenoyl-CoA; Coenzyme A; DG(18:1(11Z)/20:4(5Z,8Z,11Z,14Z)/0:0); Dihydroxyacetone phosphate; Glycerol 3-phosphate; Gondoyl-CoA; Hydrogen Ion; LysoPA(18:1(11Z)/0:0); NAD; NADH; PA(18:1(11Z)/20:4(5Z,8Z,11Z,14Z)); Phosphate; TG(18:1(11Z)/20:4(5Z,8Z,11Z,14Z)/20:1(11Z)); Water

References:
PMID 16305752, PMID 16276094, PMID 11860120, PMID 19393038, PMID 11827942, PMID 12077321

Pathway: De Novo Triacylglycerol Biosynthesis TG(18:1(11Z)/20:4(5Z,8Z,11Z,14Z)/20:1(11Z)) (SMP0154874)